One subsystem of Cup4G11_base (Unsaif/metabolic_modelling_advancements), a genome-scale metabolic model of an organism or community that the file does not name: 11 reactions and 22 genes.
The model file names no subsystems; reactions are grouped by the subsystem or pathway that their identifiers have in BiGG, VMH, KEGG or MetaCyc, so a group may be only a fragment of its pathway.

- NADP+ + D-Serine <=> 2-Aminomalonate semialdehyde + H+ + NADPH in the cytosol. D-serine dehydrogenase, encoded by WP_043357097.1.
- NADP+ + L-Serine <=> 2-Aminomalonate semialdehyde + H+ + NADPH in the cytosol. L-serine dehydrogenase (EC 1.1.1.276), encoded by WP_043357097.1 or WP_043358168.1.
- ATP + (R)-Glycerate => D-Glycerate 2-phosphate + ADP + H+ in the cytosol. Glycerate kinase (EC 2.7.1.31), encoded by WP_043350604.1 or WP_043353380.1.
- 3-Phospho-D-glycerate + NAD+ => 3-Phosphohydroxypyruvate + H+ + NADH in the cytosol. Phosphoglycerate dehydrogenase (EC 1.1.1.95), encoded by WP_043343506.1 or WP_043346413.1 or WP_043350953.1 or WP_043358439.1 or WP_052495258.1.
- 3-Phosphohydroxypyruvate + L-Glutamate => 2-Oxoglutarate + O-Phospho-L-serine in the cytosol. Phosphoserine transaminase (EC 2.6.1.52), encoded by WP_043344478.1.
- H2O + O-Phospho-L-serine => Phosphate + L-Serine in the cytosol. Phosphoserine phosphatase (L-serine) (EC 3.1.3.3), encoded by WP_043349387.1 or WP_043351594.1 or WP_043354839.1.
- L-Serine + 5,6,7,8-Tetrahydrofolate <=> Glycine + H2O + 5,10-Methylenetetrahydrofolate in the cytosol. Glycine hydroxymethyltransferase, reversible (EC 2.1.2.1), encoded by WP_043348535.1.
- Acetyl-CoA + Glycine <=> L-2-Amino-3-oxobutanoate + CoA in the cytosol. Glycine C-acetyltransferase (EC 2.3.1.37), encoded by WP_043353257.1 or WP_082055304.1.
- L-Serine => Ammonium + Pyruvate in the cytosol. L-serine deaminase (EC 4.3.1.19), encoded by WP_043343532.1 or WP_043344784.1 or WP_043350712.1 or WP_043356423.1.
- D-Serine => Ammonium + Pyruvate in the cytosol. D-serine deaminase (EC 4.3.1.18), encoded by WP_043354901.1.
- NAD+ + L-Threonine => L-2-Amino-3-oxobutanoate + H+ + NADH in the cytosol. L-threonine dehydrogenase (EC 1.1.1.103), encoded by WP_043353256.1.

Genes: WP_043357097.1, WP_043348535.1, WP_043353257.1, WP_082055304.1, WP_043350604.1, WP_043353380.1, WP_043358168.1, WP_043343506.1, WP_043346413.1, WP_043350953.1, WP_043358439.1, WP_052495258.1, WP_043344478.1, WP_043349387.1, WP_043351594.1, WP_043354839.1, WP_043354901.1, WP_043343532.1, WP_043344784.1, WP_043350712.1, WP_043356423.1, WP_043353256.1

Subsystem: Glycine and Serine Metabolism